# Metabolic pathways - Paraburkholderia pallida (part 9 of 12)
KEGG pathway ppai01100
Organism: Paraburkholderia pallida (Prokaryotes > Bacteria > Betaproteobacteria > Paraburkholderia)
Genes are placed on KEGG's reference pathway by orthology. The organism may not use every step.

[Further reactions]
* 2-Methylprop-2-enoyl-CoA <=> (S)-3-Hydroxyisobutyryl-CoA. 2-Methylprop-2-enoyl-CoA + H2O <=> (S)-3-Hydroxyisobutyryl-CoA (R04224, EC 4.2.1.17). Catalysed by enoyl-CoA hydratase: E1956_05015; 3-hydroxyacyl-CoA dehydrogenase / enoyl-CoA hydratase / 3-hydroxybutyryl-CoA epimerase: E1956_19320, E1956_43965.
* (S)-3-Hydroxyisobutyrate <=> (S)-Methylmalonate semialdehyde. (S)-3-Hydroxyisobutyrate + NAD+ <=> (S)-Methylmalonate semialdehyde + NADH + H+ (R05066, EC 1.1.1.31). Catalysed by 3-hydroxyisobutyrate dehydrogenase: mmsB (E1956_21220).
* (S)-Methylmalonate semialdehyde <=> Propanoyl-CoA. (S)-Methylmalonate semialdehyde + CoA + NAD+ <=> Propanoyl-CoA + CO2 + NADH + H+ (R00935, EC 1.2.1.27). Catalysed by malonate-semialdehyde dehydrogenase (acetylating) / methylmalonate-semialdehyde dehydrogenase: E1956_21225, E1956_22145, E1956_32610.
* (S)-Methylmalonate semialdehyde <=> Methylmalonate. (S)-Methylmalonate semialdehyde + NAD+ + H2O <=> Methylmalonate + NADH + H+ (R03869, EC 1.2.1.3). Catalysed by aldehyde dehydrogenase (NAD+): E1956_11100, E1956_14330, E1956_16095, E1956_16130, E1956_24285, E1956_34455, E1956_35970, E1956_40910, E1956_42920.
* (S)-Methylmalonate semialdehyde <=> L-3-Aminoisobutanoate. L-Alanine + (S)-Methylmalonate semialdehyde <=> Pyruvate + L-3-Aminoisobutanoate (R04187, EC 2.6.1.18). Catalysed by beta-alanine--pyruvate transaminase: E1956_14655, E1956_19805.
* 2-Methylpropanoyl-CoA <=> [Dihydrolipoyllysine-residue (2-methylpropanoyl)transferase] S-(2-methylpropanoyl)dihydrolipoyllysine. 2-Methylpropanoyl-CoA + Enzyme N6-(dihydrolipoyl)lysine <=> CoA + [Dihydrolipoyllysine-residue (2-methylpropanoyl)transferase] S-(2-methylpropanoyl)dihydrolipoyllysine (R02662, EC 2.3.1.168). Catalysed by 2-oxoisovalerate dehydrogenase E2 component (dihydrolipoyl transacylase): E1956_37720.
* (9Z,12Z,15Z)-Octadecatrienoic acid <=> Phosphatidylcholine. Phosphatidylcholine + H2O <=> 2-Acyl-sn-glycero-3-phosphocholine + (9Z,12Z,15Z)-Octadecatrienoic acid (R07860, EC 3.1.1.32). Catalysed by cGAMP-activated phospholipase: E1956_35255.
* D-Phenylalanine <=> Phenylpyruvate. D-Phenylalanine + H2O + Quinone <=> Phenylpyruvate + Ammonia + Hydroquinone (R01374, EC 1.4.5.1). Catalysed by D-amino-acid dehydrogenase: E1956_04595, E1956_07510, E1956_22635, E1956_23465, E1956_24390.
* Phenylpyruvate <=> 2-Hydroxyphenylacetate. Phenylpyruvate + Oxygen <=> 2-Hydroxyphenylacetate + CO2 (R01372, EC 1.13.11.27). Catalysed by 4-hydroxyphenylpyruvate dioxygenase: hppD, E1956_17555, E1956_19905, E1956_21625.
* D-Phenylalanine <=> Phenylpyruvate. D-Phenylalanine + 2-Oxoglutarate <=> Phenylpyruvate + D-Glutamate (R01582, EC 2.6.1.21). Catalysed by D-alanine transaminase: E1956_01705.
* 2-Phenylacetamide <=> Phenylacetic acid. 2-Phenylacetamide + H2O <=> Phenylacetic acid + Ammonia (R02540, EC 3.5.1.4). Catalysed by amidase: E1956_02225, E1956_19955, E1956_22655, E1956_24015, E1956_30030, E1956_35730.
* Phenylacetic acid <=> Phenylacetaldehyde. Phenylacetaldehyde + NAD+ + H2O <=> Phenylacetic acid + NADH + H+ (R02536, EC 1.2.1.39). Catalysed by phenylacetaldehyde dehydrogenase: E1956_08550, E1956_22620, E1956_28730, E1956_39500.
* Benzene-1,2,4-triol <=> 2-Maleylacetate. Benzene-1,2,4-triol + Oxygen <=> 2-Maleylacetate (R03891, EC 1.13.11.37). Catalysed by hydroxyquinol 1,2-dioxygenase: E1956_22205, E1956_40620, E1956_41160.
* Benzene-1,2,4-triol <=> 3-Hydroxy-cis,cis-muconate. Benzene-1,2,4-triol + Oxygen <=> 3-Hydroxy-cis,cis-muconate (R04061, EC 1.13.11.37). Catalysed by hydroxyquinol 1,2-dioxygenase: E1956_22205, E1956_40620, E1956_41160.
* 2,5-Dihydroxybenzoate <=> Maleylpyruvate. 2,5-Dihydroxybenzoate + Oxygen <=> Maleylpyruvate (R02656, EC 1.13.11.4). Catalysed by gentisate 1,2-dioxygenase: E1956_20765, gtdA (E1956_27180), gtdA (E1956_34660), gtdA (E1956_36375), E1956_38400, gtdA (E1956_38435).
* 3-Fumarylpyruvate <=> Fumarate + Pyruvate. 3-Fumarylpyruvate + H2O <=> Fumarate + Pyruvate (R01085, EC 3.7.1.20). Catalysed by fumarylpyruvate hydrolase: E1956_01390, E1956_27185, E1956_36380, E1956_38440.
* L-Phenylalanine <=> N-Acetyl-L-phenylalanine. Acetyl-CoA + L-Phenylalanine <=> CoA + N-Acetyl-L-phenylalanine (R00693, EC 2.3.1.53). Catalysed by L-phenylalanine/L-methionine N-acetyltransferase: E1956_23495, E1956_23500.
* L-Phenylalanine <=> 2-Phenylacetamide. L-Phenylalanine + Oxygen <=> 2-Phenylacetamide + CO2 (R00698, EC 1.11.1.21). Catalysed by catalase-peroxidase: katG (E1956_17475), katG (E1956_18300), katG (E1956_42435).
* L-Phenylalanine <=> L-Tyrosine. Tetrahydrobiopterin + L-Phenylalanine + Oxygen <=> Dihydrobiopterin + L-Tyrosine + H2O (R01795, EC 1.14.16.1). Catalysed by phenylalanine-4-hydroxylase: E1956_03025.
* 4-Hydroxyphenylacetaldehyde <=> 4-Hydroxyphenylacetate. 4-Hydroxyphenylacetaldehyde + NAD+ + H2O <=> 4-Hydroxyphenylacetate + NADH + H+ (R02695, EC 1.2.1.39). Catalysed by phenylacetaldehyde dehydrogenase: E1956_08550, E1956_22620, E1956_28730, E1956_39500.
* 4-Hydroxyphenylacetate <=> 3,4-Dihydroxyphenylacetate. 4-Hydroxyphenylacetate + Oxygen + NADH + H+ <=> 3,4-Dihydroxyphenylacetate + NAD+ + H2O (R02698, EC 1.14.14.9). Catalysed by 4-hydroxyphenylacetate 3-monooxygenase: E1956_36250.
* Mandelonitrile <=> Prunasin. Prunasin + H2O <=> Mandelonitrile + D-Glucose (R02558, EC 3.2.1.21). Catalysed by beta-glucosidase: E1956_10780.
* Prunasin <=> Amygdalin. Prunasin + D-Glucose <=> Amygdalin + H2O (R02985, EC 3.2.1.21). Catalysed by beta-glucosidase: E1956_10780.
* Quercetin <=> Isoquercitrin. Isoquercitrin + H2O <=> Quercetin + beta-D-Glucose (R13065, EC 3.2.1.21). Catalysed by beta-glucosidase: E1956_10780.
* Ferulate <=> Feruloyl-CoA. Ferulate + CoA + ATP <=> Feruloyl-CoA + Products of ATP breakdown (R05744, EC 6.2.1.34). Catalysed by trans-feruloyl-CoA synthase: E1956_18225, E1956_28285, E1956_40950.
* 4-Coumaryl alcohol <=> p-Hydroxyphenyl lignin (R04007, EC 1.11.1.21). Catalysed by catalase-peroxidase: katG.
* Coniferyl alcohol <=> Guaiacyl lignin (R02596, EC 1.11.1.21). Catalysed by catalase-peroxidase: katG.
* Sinapyl alcohol <=> Syringyl lignin (R03919, EC 1.11.1.21). Catalysed by catalase-peroxidase: katG.
* Itaconate <=> Itaconyl-CoA. ATP + Itaconate + CoA <=> ADP + Orthophosphate + Itaconyl-CoA (R02404, EC 6.2.1.5). Catalysed by succinyl-CoA synthetase alpha subunit: sucD; succinyl-CoA synthetase beta subunit: sucC.
* Itaconate <=> Itaconyl-CoA. Succinyl-CoA + Itaconate <=> Succinate + Itaconyl-CoA (R02407, EC 2.8.3.-). Catalysed by itaconate CoA-transferase: E1956_32290.
* 2-Aminomuconate <=> gamma-Oxalocrotonate. 2-Aminomuconate + H2O <=> gamma-Oxalocrotonate + Ammonia (R03887, EC 3.5.99.5). Catalysed by 2-aminomuconate deaminase: E1956_27320, E1956_31145.
* Glycerone phosphate <=> Methylglyoxal. Glycerone phosphate <=> Methylglyoxal + Orthophosphate (R01016, EC 4.2.3.3). Catalysed by methylglyoxal synthase: E1956_13520.
* 2-Deoxy-5-keto-D-gluconic acid 6-phosphate <=> 2-Deoxy-5-keto-D-gluconic acid. 2-Deoxy-5-keto-D-gluconic acid + ATP <=> 2-Deoxy-5-keto-D-gluconic acid 6-phosphate + ADP (R05661, EC 2.7.1.92). Catalysed by 5-dehydro-2-deoxygluconokinase: iolC (E1956_12900), iolC (E1956_31715).
* GTP <=> Guanosine 3'-diphosphate 5'-triphosphate. ATP + GTP <=> AMP + Guanosine 3'-diphosphate 5'-triphosphate (R00429, EC 2.7.6.5). Catalysed by GTP pyrophosphokinase: E1956_12705; GTP diphosphokinase / guanosine-3',5'-bis(diphosphate) 3'-diphosphatase: E1956_07150.
* Guanosine 3'-diphosphate 5'-triphosphate <=> Guanosine 3',5'-bis(diphosphate). Guanosine 3'-diphosphate 5'-triphosphate + H2O <=> Guanosine 3',5'-bis(diphosphate) + Orthophosphate (R03409, EC 3.6.1.11, 3.6.1.40). Catalysed by exopolyphosphatase / guanosine-5'-triphosphate,3'-diphosphate pyrophosphatase: ppx (E1956_08190).
* Guanosine 3',5'-bis(diphosphate) <=> GDP. Guanosine 3',5'-bis(diphosphate) + H2O <=> GDP + Diphosphate (R00336, EC 3.1.7.2). Catalysed by GTP diphosphokinase / guanosine-3',5'-bis(diphosphate) 3'-diphosphatase: E1956_07150.
* GDP <=> GTP. GTP + Pyruvate <=> GDP + Phosphoenolpyruvate (R00430, EC 2.7.1.40). Catalysed by pyruvate kinase: pyk.
* GTP <=> 3',5'-Cyclic GMP. GTP <=> 3',5'-Cyclic GMP + Diphosphate (R00434, EC 4.6.1.1). Catalysed by adenylate cyclase: E1956_16185, E1956_19405, E1956_45760.
* Guanine <=> GMP. GMP + Diphosphate <=> Guanine + 5-Phospho-alpha-D-ribose 1-diphosphate (R01229, EC 2.4.2.8). Catalysed by hypoxanthine phosphoribosyltransferase: E1956_05270.
* Xanthine <=> Xanthosine 5'-phosphate. Xanthosine 5'-phosphate + Diphosphate <=> Xanthine + 5-Phospho-alpha-D-ribose 1-diphosphate (R02142, EC 2.4.2.8). Catalysed by hypoxanthine phosphoribosyltransferase: E1956_05270.
* Xanthosine 5'-phosphate <=> Xanthosine. Xanthosine 5'-phosphate + H2O <=> Xanthosine + Orthophosphate (R02719, EC 3.1.3.5). Catalysed by 5'-nucleotidase: E1956_05395; 5'/3'-nucleotidase: surE.
* Xanthosine <=> Xanthine. Xanthosine + Orthophosphate <=> Xanthine + alpha-D-Ribose 1-phosphate (R02297, EC 2.4.2.1). Catalysed by purine/pyrimidine-nucleoside phosphorylase: E1956_26335.
* Xanthine <=> 3-Methylxanthine. 3-Methylxanthine + NADH + H+ + Oxygen <=> Xanthine + NAD+ + Formaldehyde + H2O (R07967, EC 1.14.13.179). Catalysed by methylxanthine N3-demethylase: E1956_21975.
* Xanthine <=> 3-Methylxanthine. 3-Methylxanthine + NADPH + H+ + Oxygen <=> Xanthine + NADP+ + Formaldehyde + H2O (R07968, EC 1.14.13.179). Catalysed by methylxanthine N3-demethylase: E1956_21975.
* 1-Methylxanthine <=> Theophylline. Theophylline + NADH + H+ + Oxygen <=> 1-Methylxanthine + NAD+ + Formaldehyde + H2O (R07975, EC 1.14.13.179). Catalysed by methylxanthine N3-demethylase: E1956_21975.
* 1-Methylxanthine <=> Theophylline. Theophylline + NADPH + H+ + Oxygen <=> 1-Methylxanthine + NADP+ + Formaldehyde + H2O (R07976, EC 1.14.13.179). Catalysed by methylxanthine N3-demethylase: E1956_21975.
* dGTP <=> dGMP. dGTP + H2O <=> dGMP + Diphosphate (R01855, EC 3.6.1.-). Catalysed by XTP/dITP diphosphohydrolase: rdgB (E1956_07125).
* dGTP <=> Deoxyguanosine. dGTP + H2O <=> Deoxyguanosine + Triphosphate (R01856, EC 3.1.5.1). Catalysed by dGTPase: E1956_04545.
* Deoxyguanosine <=> dGMP. dGMP + H2O <=> Deoxyguanosine + Orthophosphate (R01968, EC 3.1.3.5). Catalysed by 5'-nucleotidase: E1956_05395; 5'/3'-nucleotidase: surE.
* Dihydrofolate <=> Folate. Dihydrofolate + NAD+ <=> Folate + NADH + H+ (R02235, EC 1.5.1.3). Catalysed by dihydrofolate reductase: E1956_07600.
* Folate <=> Tetrahydrofolate. Tetrahydrofolate + 2 NAD+ <=> Folate + 2 NADH + 2 H+ (R00937, EC 1.5.1.3). Catalysed by dihydrofolate reductase: E1956_07600.
* Tetrahydrofolate <=> 10-Formyltetrahydrofolate. 10-Formyltetrahydrofolate + H2O <=> Formate + Tetrahydrofolate (R00944, EC 3.5.1.10). Catalysed by formyltetrahydrofolate deformylase: purU (E1956_01235), purU (E1956_20625), purU (E1956_31470).
* Folinic acid <=> 5,10-Methenyltetrahydrofolate. ATP + Folinic acid + H+ <=> ADP + Orthophosphate + 5,10-Methenyltetrahydrofolate (R02301, EC 6.3.3.2). Catalysed by 5-formyltetrahydrofolate cyclo-ligase: E1956_03890.
* Tetrahydrofolate <=> 10-Formyltetrahydrofolate. L-Methionyl-tRNA + 10-Formyltetrahydrofolate <=> Tetrahydrofolate + N-Formylmethionyl-tRNA (R03940, EC 2.1.2.9). Catalysed by methionyl-tRNA formyltransferase: E1956_02615, E1956_09870.
* Tetrahydrofolate <=> 5,10-Methenyltetrahydrofolate. 5'-Phosphoribosylglycinamide + 5,10-Methenyltetrahydrofolate + H2O <=> 5'-Phosphoribosyl-N-formylglycinamide + Tetrahydrofolate (R04326, EC 2.1.2.2). Catalysed by phosphoribosylglycinamide formyltransferase 1: E1956_06500.
* Folate <=> Tetrahydrofolate. Tetrahydrofolate + 2 NADP+ <=> Folate + 2 NADPH + 2 H+ (R00940, EC 1.5.1.3). Catalysed by dihydrofolate reductase: E1956_07600.
* Dihydrofolate <=> Folate. Dihydrofolate + NADP+ <=> Folate + NADPH + H+ (R02236, EC 1.5.1.3). Catalysed by dihydrofolate reductase: E1956_07600.
* L-Methionine <=> Methanethiol. O-Acetyl-L-homoserine + Methanethiol <=> L-Methionine + Acetate (R00651, EC 2.5.1.49). Catalysed by O-acetylhomoserine (thiol)-lyase: E1956_12765, E1956_31450, E1956_34005.
* Methanethiol <=> Hydrogen sulfide. Methanethiol + Oxygen + H2O <=> Hydrogen sulfide + Formaldehyde + Hydrogen peroxide (R01851, EC 1.8.3.4). Catalysed by methanethiol oxidase: E1956_17030.
* Thiosulfate <=> Sulfite. Thiosulfate + Cyanide ion <=> Sulfite + Thiocyanate (R01931, EC 2.8.1.1). Catalysed by thiosulfate/3-mercaptopyruvate sulfurtransferase: E1956_15605.
* Sulfate <=> Adenylyl sulfate. ADP + Sulfate <=> Orthophosphate + Adenylyl sulfate (R00530, EC 2.7.7.5). Catalysed by sulfate adenylyltransferase (ADP) / ATP adenylyltransferase: E1956_12935.
* Adenylyl sulfate <=> P1,P4-Bis(5'-adenosyl)tetraphosphate. Adenylyl sulfate + ATP <=> Sulfate + P1,P4-Bis(5'-adenosyl)tetraphosphate (R01618, EC 2.7.7.53). Catalysed by sulfate adenylyltransferase (ADP) / ATP adenylyltransferase: E1956_12935.
* P1,P4-Bis(5'-adenosyl)tetraphosphate <=> ADP. P1,P4-Bis(5'-adenosyl)tetraphosphate + H2O <=> 2 ADP (R00125, EC 3.6.1.41). Catalysed by bis(5'-nucleosyl)-tetraphosphatase (symmetrical): E1956_15125.
* AMP <=> Adenine. AMP + H2O <=> Adenine + D-Ribose 5-phosphate (R00182, EC 3.2.2.4). Catalysed by AMP nucleosidase: E1956_15555.
* AMP <=> Adenosine. ATP + Adenosine <=> ADP + AMP (R00185, EC 2.7.1.20). Catalysed by adenosine kinase: E1956_05320.
* Adenosine <=> Adenine. Adenosine + Orthophosphate <=> Adenine + alpha-D-Ribose 1-phosphate (R01561, EC 2.4.2.1). Catalysed by purine-nucleoside/S-methyl-5'-thioadenosine phosphorylase / adenosine deaminase: pgeF; purine/pyrimidine-nucleoside phosphorylase: E1956_26335.
* AMP <=> Adenine. AMP + Diphosphate <=> Adenine + 5-Phospho-alpha-D-ribose 1-diphosphate (R00190, EC 2.4.2.7). Catalysed by adenine phosphoribosyltransferase: E1956_01250.
* P1,P4-Bis(5'-adenosyl)tetraphosphate <=> ADP. ADP + ATP <=> Orthophosphate + P1,P4-Bis(5'-adenosyl)tetraphosphate (R00126, EC 2.7.7.53). Catalysed by sulfate adenylyltransferase (ADP) / ATP adenylyltransferase: E1956_12935.
* ATP <=> 3',5'-Cyclic AMP. ATP <=> 3',5'-Cyclic AMP + Diphosphate (R00089, EC 4.6.1.1). Catalysed by adenylate cyclase: E1956_16185, E1956_19405, E1956_45760.
* 3',5'-Cyclic AMP <=> AMP. 3',5'-Cyclic AMP + H2O <=> AMP (R00191, EC 3.1.4.53). Catalysed by 3',5'-cyclic-AMP phosphodiesterase: E1956_12520, E1956_36780.
* dATP <=> dADP. dATP + Pyruvate <=> dADP + Phosphoenolpyruvate (R01138, EC 2.7.1.40). Catalysed by pyruvate kinase: pyk.
* dADP <=> dAMP. ATP + dAMP <=> ADP + dADP (R01547, EC 2.7.4.3). Catalysed by adenylate kinase: E1956_06285, E1956_20690.
* dAMP <=> Deoxyadenosine. dAMP + H2O <=> Deoxyadenosine + Orthophosphate (R02088, EC 3.1.3.5). Catalysed by 5'-nucleotidase: E1956_05395; 5'/3'-nucleotidase: surE.
* S-Sulfanylglutathione <=> Sulfite. S-Sulfanylglutathione + Oxygen + H2O <=> Glutathione + Sulfite (R08678, EC 1.13.11.18). Catalysed by sulfur dioxygenase: E1956_30560.
* Sulfite <=> Sulfate. Sulfite + Quinone + H2O <=> Sulfate + Hydroquinone (R11487, EC 1.8.5.6). Catalysed by sulfite dehydrogenase (quinone) subunit SoeA: E1956_31910; sulfite dehydrogenase (quinone) subunit SoeB: E1956_31905; sulfite dehydrogenase (quinone) subunit SoeC: E1956_31900.
* Methanesulfonic acid <=> Sulfite. Methanesulfonic acid + Reduced FMN + Oxygen <=> FMN + Sulfite + H2O + Formaldehyde (R10206, EC 1.14.14.34, 1.14.14.5). Catalysed by FMN reductase: E1956_26220; alkanesulfonate monooxygenase: ssuD (E1956_09615), E1956_16610, E1956_20175, E1956_20210.
* L-Methionine <=> L-Methionine S-oxide. L-Methionine + Thioredoxin disulfide + H2O <=> L-Methionine S-oxide + Thioredoxin (R02025, EC 1.8.4.14). Catalysed by L-methionine (R)-S-oxide reductase: E1956_39535.
* Cob(I)yrinate a,c diamide <=> Adenosyl cobyrinate a,c diamide. Cob(I)yrinate a,c diamide + ATP <=> Adenosyl cobyrinate a,c diamide + Triphosphate (R05220, EC 2.5.1.17). Catalysed by cob(I)alamin adenosyltransferase: E1956_00345; cob(I)alamin adenosyltransferase: cobO.
* 1-(5'-Phosphoribosyl)-5-amino-4-imidazolecarboxamide <=> 5-Amino-4-imidazolecarboxyamide. 1-(5'-Phosphoribosyl)-5-amino-4-imidazolecarboxamide + Diphosphate <=> 5-Amino-4-imidazolecarboxyamide + 5-Phospho-alpha-D-ribose 1-diphosphate (R04378, EC 2.4.2.7). Catalysed by adenine phosphoribosyltransferase: E1956_01250.
* Hypoxanthine <=> Adenine. Adenine + H2O <=> Hypoxanthine + Ammonia (R01244, EC 3.5.4.2). Catalysed by adenine deaminase: E1956_27440; adenine deaminase: E1956_07245.
* IMP <=> Hypoxanthine. IMP + Diphosphate <=> Hypoxanthine + 5-Phospho-alpha-D-ribose 1-diphosphate (R01132, EC 2.4.2.8). Catalysed by hypoxanthine phosphoribosyltransferase: E1956_05270.
* Dimethylallyl diphosphate <=> tRNA containing 6-isopentenyladenosine. Dimethylallyl diphosphate + tRNA adenine <=> Diphosphate + tRNA containing 6-isopentenyladenosine (R01122, EC 2.5.1.75). Catalysed by tRNA dimethylallyltransferase: miaA (E1956_06090).
* 3-Methyl-2-oxobutanoic acid <=> L-Valine. L-Valine + Pyruvate <=> 3-Methyl-2-oxobutanoic acid + L-Alanine (R01215, EC 2.6.1.66). Catalysed by alanine-synthesizing transaminase: E1956_09900.
* 3-Methyl-2-oxobutanoic acid <=> [Dihydrolipoyllysine-residue (2-methylpropanoyl)transferase] S-(2-methylpropanoyl)dihydrolipoyllysine. 3-Methyl-2-oxobutanoic acid + Enzyme N6-(lipoyl)lysine <=> [Dihydrolipoyllysine-residue (2-methylpropanoyl)transferase] S-(2-methylpropanoyl)dihydrolipoyllysine + CO2 (R01701, EC 1.2.4.4). Catalysed by 2-oxoisovalerate dehydrogenase E1 component subunit alpha: pdhA; 2-oxoisovalerate dehydrogenase E1 component subunit beta: E1956_37715.
* 2-Oxobutanoate <=> 2-(alpha-Hydroxypropyl)thiamine diphosphate. 2-Oxobutanoate + Thiamin diphosphate <=> 2-(alpha-Hydroxypropyl)thiamine diphosphate + CO2 (R10996, EC 1.2.4.4). Catalysed by 2-oxoisovalerate dehydrogenase E1 component subunit alpha: pdhA; 2-oxoisovalerate dehydrogenase E1 component subunit beta: E1956_37715.
* 2-(alpha-Hydroxypropyl)thiamine diphosphate <=> Enzyme N6-(S-propyldihydrolipoyl)lysine. 2-(alpha-Hydroxypropyl)thiamine diphosphate + Enzyme N6-(lipoyl)lysine <=> Enzyme N6-(S-propyldihydrolipoyl)lysine + Thiamin diphosphate (R10997, EC 1.2.4.4). Catalysed by 2-oxoisovalerate dehydrogenase E1 component subunit alpha: pdhA; 2-oxoisovalerate dehydrogenase E1 component subunit beta: E1956_37715.
* (S)-3-Methyl-2-oxopentanoic acid <=> [Dihydrolipoyllysine-residue (2-methylpropanoyl)transferase] S-(2-methylbutanoyl)dihydrolipoyllysine. (S)-3-Methyl-2-oxopentanoic acid + Enzyme N6-(lipoyl)lysine <=> [Dihydrolipoyllysine-residue (2-methylpropanoyl)transferase] S-(2-methylbutanoyl)dihydrolipoyllysine + CO2 (R04225, EC 1.2.4.4). Catalysed by 2-oxoisovalerate dehydrogenase E1 component subunit alpha: pdhA; 2-oxoisovalerate dehydrogenase E1 component subunit beta: E1956_37715.
* (S)-2-Methylbutanoyl-CoA <=> [Dihydrolipoyllysine-residue (2-methylpropanoyl)transferase] S-(2-methylbutanoyl)dihydrolipoyllysine. (S)-2-Methylbutanoyl-CoA + Enzyme N6-(dihydrolipoyl)lysine <=> CoA + [Dihydrolipoyllysine-residue (2-methylpropanoyl)transferase] S-(2-methylbutanoyl)dihydrolipoyllysine (R03174, EC 2.3.1.168). Catalysed by 2-oxoisovalerate dehydrogenase E2 component (dihydrolipoyl transacylase): E1956_37720.
* alpha-D-Glucose <=> D-Fructose (R00878, EC 5.3.1.5). Catalysed by xylose isomerase: xylA (E1956_12615).
* D-Fructose <=> D-Fructose 6-phosphate. ATP + D-Fructose <=> ADP + D-Fructose 6-phosphate (R00760, EC 2.7.1.4). Catalysed by fructokinase: E1956_02010.
* D-Fructose 1-phosphate <=> Glycerone phosphate. D-Fructose 1-phosphate <=> Glycerone phosphate + D-Glyceraldehyde (R02568, EC 4.1.2.13). Catalysed by fructose-bisphosphate aldolase, class I: E1956_19155; fructose-bisphosphate aldolase, class II: E1956_05900.
* D-Mannose <=> D-Mannose 6-phosphate. Protein N(pi)-phospho-L-histidine + D-Mannose <=> Protein histidine + D-Mannose 6-phosphate (R02630, EC 2.7.1.191). Catalysed by mannose PTS system EIIA component: E1956_01605.
* alpha-D-Glucose <=> beta-D-Glucose (R01602, EC 5.1.3.3). Catalysed by aldose 1-epimerase: E1956_00905, E1956_12625.
* beta-D-Glucose <=> beta-D-Glucose 6-phosphate. ATP + beta-D-Glucose <=> ADP + beta-D-Glucose 6-phosphate (R01600, EC 2.7.1.2). Catalysed by glucokinase: E1956_06900.
* beta-D-Glucose <=> beta-D-Glucose 6-phosphate. Polyphosphate + beta-D-Glucose <=> Polyphosphate + beta-D-Glucose 6-phosphate (R02187, EC 2.7.1.63). Catalysed by polyphosphate glucokinase: E1956_27665.
* CTP <=> CMP. CTP + H2O <=> CMP + Diphosphate (R00515, EC 3.6.1.-). Catalysed by nucleoside triphosphate pyrophosphatase: E1956_13565.
* CMP <=> Cytidine. CMP + H2O <=> Cytidine + Orthophosphate (R00511, EC 3.1.3.5). Catalysed by 5'-nucleotidase: E1956_05395; 5'/3'-nucleotidase: surE.
* Uracil <=> Cytosine. Cytosine + H2O <=> Uracil + Ammonia (R00974, EC 3.5.4.1). Catalysed by cytosine/creatinine deaminase: E1956_12165.
* Uracil <=> Pseudouridine 5'-phosphate. Uracil + D-Ribose 5-phosphate <=> Pseudouridine 5'-phosphate + H2O (R01055, EC 4.2.1.70). Catalysed by pseudouridylate synthase: E1956_38335.
* Cytidine <=> Cytosine. Cytidine + Orthophosphate <=> Cytosine + alpha-D-Ribose 1-phosphate (R02296, EC 2.4.2.2). Catalysed by purine/pyrimidine-nucleoside phosphorylase: E1956_26335.
* CDP <=> CMP. ATP + CMP <=> ADP + CDP (R00512, EC 2.7.4.25). Catalysed by CMP/dCMP kinase: E1956_07410.
* dCTP <=> dUTP. dCTP + H2O <=> dUTP + Ammonia (R02325, EC 3.5.4.13). Catalysed by dCTP deaminase: E1956_14400.
* dUDP <=> dUMP. ATP + dUMP <=> ADP + dUDP (R02098, EC 2.7.4.9). Catalysed by dTMP kinase: E1956_10480.
* D-Lysine <=> 6-Amino-2-oxohexanoate. D-Lysine + 2-Oxo acid <=> 6-Amino-2-oxohexanoate + D-Amino acid (R02851, EC 2.6.1.21). Catalysed by D-alanine transaminase: E1956_01705.
* Cadaverine <=> 5-Aminopentanal. Cadaverine + H2O + Oxygen <=> 5-Aminopentanal + Ammonia + Hydrogen peroxide (R06740, EC 1.4.3.21). Catalysed by primary-amine oxidase: E1956_08560.
* L-Pipecolate <=> Delta1-Piperideine-2-carboxylate. L-Pipecolate + NAD+ <=> Delta1-Piperideine-2-carboxylate + NADH + H+ (R02201, EC 1.5.1.1). Catalysed by 1-piperideine-2-carboxylate/1-pyrroline-2-carboxylate reductase [NAD(P)H]: E1956_39885.
* L-Serine <=> D-Serine (R00589, EC 5.1.1.10). Catalysed by amino-acid racemase: E1956_12175.
* D-Serine <=> Pyruvate. D-Serine <=> Pyruvate + Ammonia (R00221, EC 4.3.1.18). Catalysed by D-serine dehydratase: E1956_00980, dsdA (E1956_43330).
* L-Serine <=> Dehydroalanine. L-Serine <=> Dehydroalanine + H2O (R00590, EC 4.3.1.17). Catalysed by L-serine dehydratase: E1956_03220, E1956_31590.
* L-Serine <=> 5,10-Methylenetetrahydromethanopterin. L-Serine + 5,6,7,8-Tetrahydromethanopterin <=> 5,10-Methylenetetrahydromethanopterin + Glycine + H2O (R09099, EC 2.1.2.1). Catalysed by glycine hydroxymethyltransferase: E1956_06190, E1956_19005, E1956_20540, E1956_31545.
* D-Glycerate <=> 2-Hydroxy-3-oxopropanoate. D-Glycerate + NAD+ <=> 2-Hydroxy-3-oxopropanoate + NADH + H+ (R01745, EC 1.1.1.60). Catalysed by 2-hydroxy-3-oxopropionate reductase: E1956_09760, E1956_27755, E1956_40395.
* D-Glycerate <=> 2-Hydroxy-3-oxopropanoate. D-Glycerate + NADP+ <=> 2-Hydroxy-3-oxopropanoate + NADPH + H+ (R01747, EC 1.1.1.60). Catalysed by 2-hydroxy-3-oxopropionate reductase: E1956_09760, E1956_27755, E1956_40395.
* N-Acetyl-D-glucosamine <=> N-Acetyl-alpha-D-glucosamine 1-phosphate. N-Acetyl-D-glucosamine + ATP <=> N-Acetyl-alpha-D-glucosamine 1-phosphate + ADP (R08968, EC 2.7.1.162, 2.7.1.-). Catalysed by N-acetylmuramate 1-kinase: E1956_05525.
* Chitobiose <=> N-Acetyl-D-glucosamine. Chitobiose + H2O <=> 2 N-Acetyl-D-glucosamine (R00022, EC 3.2.1.52). Catalysed by beta-N-acetylhexosaminidase: nagZ (E1956_07960).
* Uroporphyrinogen I <=> Coproporphyrinogen I. Uroporphyrinogen I <=> Coproporphyrinogen I + 4 CO2 (R04972, EC 4.1.1.37). Catalysed by uroporphyrinogen decarboxylase: E1956_03195.
* Protoporphyrin <=> Magnesium protoporphyrin. ATP + Protoporphyrin + Magnesium cation + H2O <=> ADP + Orthophosphate + Magnesium protoporphyrin + 2 H+ (R03877, EC 6.6.1.1). Catalysed by magnesium chelatase subunit I: E1956_22540.
* Heme <=> Heme O. Heme + H2O + trans,trans-Farnesyl diphosphate <=> Heme O + Diphosphate (R07411, EC 2.5.1.141). Catalysed by heme o synthase: E1956_01480.
* Heme O <=> Heme A. Heme O + H2O + 2 Acceptor <=> Heme A + 2 Reduced acceptor (R07412, EC 1.17.99.9). Catalysed by heme a synthase: E1956_01485.
* L-Proline <=> 1-Pyrroline-2-carboxylate. L-Proline + NAD+ <=> 1-Pyrroline-2-carboxylate + NADH + H+ (R01246, EC 1.5.1.1). Catalysed by 1-piperideine-2-carboxylate/1-pyrroline-2-carboxylate reductase [NAD(P)H]: E1956_39885.
* L-Proline <=> 1-Pyrroline-2-carboxylate. L-Proline + NADP+ <=> 1-Pyrroline-2-carboxylate + NADPH + H+ (R01249, EC 1.5.1.1). Catalysed by 1-piperideine-2-carboxylate/1-pyrroline-2-carboxylate reductase [NAD(P)H]: E1956_39885.
* Hydroxyproline <=> L-1-Pyrroline-3-hydroxy-5-carboxylate. Hydroxyproline + NAD+ <=> L-1-Pyrroline-3-hydroxy-5-carboxylate + NADH + H+ (R03291, EC 1.5.1.2). Catalysed by pyrroline-5-carboxylate reductase: E1956_00375.
* Hydroxyproline <=> L-1-Pyrroline-3-hydroxy-5-carboxylate. Hydroxyproline + NADP+ <=> L-1-Pyrroline-3-hydroxy-5-carboxylate + NADPH + H+ (R03293, EC 1.5.1.2). Catalysed by pyrroline-5-carboxylate reductase: E1956_00375.
* L-Proline <=> D-Proline (R01255, EC 5.1.1.4). Catalysed by proline racemase: E1956_39865.
* alpha-D-Ribose 1-phosphate <=> D-Ribose 5-phosphate (R01057, EC 5.4.2.2). Catalysed by phosphomannomutase / phosphoglucomutase: E1956_14850.
* UMP <=> UTP. UTP + H2O <=> UMP + Diphosphate (R00662, EC 3.6.1.-). Catalysed by nucleoside triphosphate pyrophosphatase: E1956_13565.
* UMP <=> Uridine. UMP + H2O <=> Uridine + Orthophosphate (R00963, EC 3.1.3.5). Catalysed by 5'-nucleotidase: E1956_05395; 5'/3'-nucleotidase: surE.
* UMP <=> Uracil. UMP + Diphosphate <=> Uracil + 5-Phospho-alpha-D-ribose 1-diphosphate (R00966, EC 2.4.2.9). Catalysed by uracil phosphoribosyltransferase: E1956_13530; pyrimidine operon attenuation protein / uracil phosphoribosyltransferase: pyrR (E1956_15150).
* Thiamin diphosphate <=> Thiamin monophosphate. Thiamin diphosphate + H2O <=> Thiamin monophosphate + Orthophosphate (R00615, EC 3.6.1.-). Catalysed by ribosome biogenesis GTPase / thiamine phosphate phosphatase: rsgA.
* Thiamin diphosphate <=> Thiamin triphosphate. Thiamin diphosphate + ADP <=> Thiamin triphosphate + AMP (R11319, EC 2.7.4.3). Catalysed by adenylate kinase: E1956_06285, E1956_20690.
* 1-Phosphatidyl-D-myo-inositol <=> Inositol 1-phosphate. 1-Phosphatidyl-D-myo-inositol + H2O <=> Inositol 1-phosphate + 1,2-Diacyl-sn-glycerol (R03332, EC 3.1.4.3). Catalysed by phospholipase C: E1956_03380, E1956_16930, E1956_17535, E1956_32225, E1956_32400, E1956_40175.
* Inositol 1-phosphate <=> myo-Inositol. Inositol 1-phosphate + H2O <=> myo-Inositol + Orthophosphate (R01185, EC 3.1.3.25). Catalysed by myo-inositol-1(or 4)-monophosphatase: E1956_11760.
* myo-Inositol <=> 2,4,6/3,5-Pentahydroxycyclohexanone. myo-Inositol + NAD+ <=> 2,4,6/3,5-Pentahydroxycyclohexanone + NADH + H+ (R01183, EC 1.1.1.18). Catalysed by myo-inositol 2-dehydrogenase / D-chiro-inositol 1-dehydrogenase: E1956_12870, iolG (E1956_12875), iolG (E1956_31690).
* 2,4,6/3,5-Pentahydroxycyclohexanone <=> 3D-3,5/4-Trihydroxycyclohexane-1,2-dione. 2,4,6/3,5-Pentahydroxycyclohexanone <=> 3D-3,5/4-Trihydroxycyclohexane-1,2-dione + H2O (R02782, EC 4.2.1.44). Catalysed by inosose dehydratase: iolE (E1956_12910), iolE (E1956_31705).
* 3D-3,5/4-Trihydroxycyclohexane-1,2-dione <=> 5-Deoxy-D-glucuronate. 3D-3,5/4-Trihydroxycyclohexane-1,2-dione + H2O <=> 5-Deoxy-D-glucuronate (R08603, EC 3.7.1.22). Catalysed by 3D-(3,5/4)-trihydroxycyclohexane-1,2-dione acylhydrolase (decyclizing): iolD (E1956_12905), iolD (E1956_31710).
* 5-Deoxy-D-glucuronate <=> 2-Deoxy-5-keto-D-gluconic acid (R08503, EC 5.3.1.30). Catalysed by 5-deoxy-glucuronate isomerase: iolB (E1956_12915), iolB (E1956_31700).
* Menaquinone <=> Menaquinol. Menaquinone + H+ + NADH <=> Menaquinol + NAD+ (R02964, EC 1.6.5.2). Catalysed by NAD(P)H dehydrogenase (quinone): E1956_19250, E1956_30925, E1956_33730, E1956_40025, E1956_42730; NAD(P)H dehydrogenase (quinone): E1956_04000, wrbA (E1956_12785), wrbA (E1956_27865), wrbA (E1956_44000).
* 4-Hydroxybenzoate <=> 4-Hydroxybenzaldehyde. 4-Hydroxybenzaldehyde + NAD+ + H2O <=> 4-Hydroxybenzoate + NADH + H+ (R01293, EC 1.2.1.28). Catalysed by benzaldehyde dehydrogenase (NAD): E1956_34525, E1956_34685, E1956_38935, E1956_42015.
* 4-Hydroxybenzaldehyde <=> 4-Cresol. 4-Cresol + 4 Oxidized azurin + H2O <=> 4-Hydroxybenzaldehyde + 4 Reduced azurin + 4 H+ (R02675, EC 1.17.9.1). Catalysed by 4-cresol dehydrogenase (hydroxylating) flavoprotein subunit: E1956_09400.
* 4-Hydroxybenzoate <=> 3,4-Dihydroxybenzoate. 4-Hydroxybenzoate + Oxygen + NADPH + H+ <=> 3,4-Dihydroxybenzoate + NADP+ + H2O (R01298, EC 1.14.13.2). Catalysed by p-hydroxybenzoate 3-monooxygenase: pobA (E1956_22460).
